Pathway: Valine, leucine and isoleucine degradation - Corynebacterium ulcerans BR-AD22
KEGG pathway cul00280
Organism: Corynebacterium ulcerans BR-AD22 (Prokaryotes > Bacteria > Actinomycetota > Corynebacterium)
Genes are placed on KEGG's reference pathway by orthology. The organism may not use every step.
Class: Metabolism > Amino acid metabolism

Propanoyl-CoA metabolism, propanoyl-CoA => succinyl-CoA (module M00741, complete in this genome):
1) Propanoyl-CoA => (S)-Methylmalonyl-CoA. ATP + Propanoyl-CoA + HCO3- <=> ADP + Orthophosphate + (S)-Methylmalonyl-CoA (R01859, EC 6.4.1.3). Catalysed by acetyl-CoA/propionyl-CoA/long-chain acyl-CoA carboxylase, biotin carboxylase, biotin carboxyl carrier protein: accBC (CULC22_00532); propionyl-CoA/long-chain acyl-CoA carboxylase carboxyl transferase subunit: dtsR2 (CULC22_00541), dtsR1 (CULC22_00542); acyl-CoA carboxylase epsilon subunit: accE (CULC22_00540).
2) (S)-Methylmalonyl-CoA <=> (R)-Methylmalonyl-CoA. (R)-Methylmalonyl-CoA <=> (S)-Methylmalonyl-CoA (R02765, EC 5.1.99.1). Catalysed by methylmalonyl-CoA/ethylmalonyl-CoA epimerase: CULC22_00915.
3) (R)-Methylmalonyl-CoA <=> Succinyl-CoA (R00833, EC 5.4.99.2). Catalysed by methylmalonyl-CoA mutase: CULC22_01139, mutA (CULC22_01140).

Further reactions:
* L-Leucine <=> 4-Methyl-2-oxopentanoate. L-Leucine + 2-Oxoglutarate <=> 4-Methyl-2-oxopentanoate + L-Glutamate (R01090, EC 2.6.1.42). Catalysed by branched-chain amino acid aminotransferase: ilvE (CULC22_01551).
* Enzyme N6-(dihydrolipoyl)lysine => Enzyme N6-(lipoyl)lysine. Enzyme N6-(dihydrolipoyl)lysine + NAD+ <=> Enzyme N6-(lipoyl)lysine + NADH + H+ (R07618, EC 1.8.1.4). Catalysed by dihydrolipoyl dehydrogenase: lpd (CULC22_00287).
* (S)-3-Hydroxyisobutyrate <=> (S)-Methylmalonate semialdehyde. (S)-3-Hydroxyisobutyrate + NAD+ <=> (S)-Methylmalonate semialdehyde + NADH + H+ (R05066, EC 1.1.1.31). Catalysed by 3-hydroxyisobutyrate dehydrogenase: CULC22_00196, CULC22_00327.
* L-Valine <=> 3-Methyl-2-oxobutanoic acid. L-Valine + 2-Oxoglutarate <=> 3-Methyl-2-oxobutanoic acid + L-Glutamate (R01214, EC 2.6.1.42). Catalysed by branched-chain amino acid aminotransferase: ilvE.
* L-Isoleucine <=> (S)-3-Methyl-2-oxopentanoic acid. L-Isoleucine + 2-Oxoglutarate <=> (S)-3-Methyl-2-oxopentanoic acid + L-Glutamate (R02199, EC 2.6.1.42). Catalysed by branched-chain amino acid aminotransferase: ilvE.
* L-3-Aminoisobutanoate <=> (S)-Methylmalonate semialdehyde. L-3-Aminoisobutanoate + 2-Oxoglutarate <=> (S)-Methylmalonate semialdehyde + L-Glutamate (R04188, EC 2.6.1.22). Catalysed by 4-aminobutyrate aminotransferase / (S)-3-amino-2-methylpropionate transaminase / 5-aminovalerate transaminase: gapT (CULC22_02310).

Modules complete in this genome:
* Propanoyl-CoA metabolism, propanoyl-CoA => succinyl-CoA (M00741)
